Cardiolipin Biosynthesis CL(i-12:0/i-18:0/20:0/a-25:0) (PW480368)

Organism: Homo sapiens
Category: Metabolic

Reactions among these elements:
1. Dihydroxyacetone phosphate + NADH => Glycerol 3-phosphate + NAD; catalysed by Glycerol-3-phosphate dehydrogenase [NAD(+)], cytoplasmic (GPD1)
2. Isododecanoyl-CoA + Glycerol 3-phosphate => Coenzyme A + LysoPA(i-12:0/0:0); catalysed by Glycerol-3-phosphate acyltransferase (GPAM)
3. LysoPA(i-12:0/0:0) + Isooctadecanoyl-CoA => PA(i-12:0/i-18:0) + Coenzyme A; catalysed by 1-Acyl-sn-glycerol-3-phosphate acyltransferase epsilon (AGPAT5)
4. Cytidine triphosphate + PA(i-12:0/i-18:0) => Pyrophosphate + CDP-DG(i-12:0/i-18:0); catalysed by Phosphatidate cytidylyltransferase 2 (CDS2)
5. CDP-DG(i-12:0/i-18:0) + Glycerol 3-phosphate => PGP(i-12:0/i-18:0) + Cytidine monophosphate; catalysed by CDP-diacylglycerol--glycerol-3-phosphate 3-phosphatidyltransferase, mitochondrial (PGS1)

Proteins:
Glycerol-3-phosphate dehydrogenase [NAD(+)], cytoplasmic (GPD1, P21695); 1-Acyl-sn-glycerol-3-phosphate acyltransferase epsilon (AGPAT5, Q9NUQ2); Phosphatidate cytidylyltransferase 2 (CDS2, O95674); CDP-diacylglycerol--glycerol-3-phosphate 3-phosphatidyltransferase, mitochondrial (PGS1, Q32NB8); Phosphatidylglycerophosphatase and protein-tyrosine phosphatase 1 (PTPMT1, Q8WUK0); Cardiolipin synthase (CRLS1, Q9UJA2); Glycerol-3-phosphate acyltransferase

Genes in the diagram:
GPAM

Metabolites:
CDP-DG(i-12:0/i-18:0); Coenzyme A; Cytidine monophosphate; Cytidine triphosphate; Dihydroxyacetone phosphate; Glycerol 3-phosphate; Hydrogen Ion; Isododecanoyl-CoA; Isooctadecanoyl-CoA; LysoPA(i-12:0/0:0); NAD; NADH; PA(i-12:0/i-18:0); PG(16:0/16:0); PGP(i-12:0/i-18:0); Phosphate; Pyrophosphate; Water

Summary:
Cardiolipin (CL) is an important component of the inner mitochondrial membrane where it constitutes about 20% of the total lipid composition. It is essential for the optimal function of numerous enzymes that are involved in mitochondrial energy metabolism (Wikipedia). Cardiolipin biosynthesis occurs mainly in the mitochondria, but there also exists an alternative synthesis route for CDP-diacylglycerol that takes place in the endoplasmic reticulum. This second route may supplement this pathway. All membrane-localized enzymes are coloured dark green in the image. First, dihydroxyacetone phosphate (or glycerone phosphate) from glycolysis is used by the cytosolic enzyme glycerol-3-phosphate dehydrogenase [NAD(+)] to synthesize sn-glycerol 3-phosphate. Second, the mitochondrial outer membrane enzyme glycerol-3-phosphate acyltransferase esterifies an acyl-group to the sn-1 position of sn-glycerol 3-phosphate to form 1-acyl-sn-glycerol 3-phosphate (lysophosphatidic acid or LPA). Third, the enzyme 1-acyl-sn-glycerol-3-phosphate acyltransferase converts LPA into phosphatidic acid (PA or 1,2-diacyl-sn-glycerol 3-phosphate) by esterifying an acyl-group to the sn-2 position of the glycerol backbone. PA is then transferred to the inner mitochondrial membrane to continue cardiolipin synthesis. Fourth, magnesium-dependent phosphatidate cytidylyltransferase catalyzes the conversion of PA into CDP-diacylglycerol. Fifth, CDP-diacylglycerol--glycerol-3-phosphate 3-phosphatidyltransferase synthesizes phosphatidylglycerophosphate (PGP). Sixth, phosphatidylglycerophosphatase and protein-tyrosine phosphatase dephosphorylates PGP to form phosphatidylglycerol (PG). Last, cardiolipin synthase catalyzes the synthesis of cardiolipin by transferring a phosphatidyl group from a second CDP-diacylglycerol to PG. It requires a divalent metal cation cofactor.

References:
PMID 16678169, PMID 21173190, PMID 22409430, PMID 16460752